Lactobacillus acetotolerans strain BM-LA14527 (Tjmoutinho/Lactobacillus): Fructose and mannose metabolism
Organism: Lactobacillus acetotolerans
6 reactions and 6 genes.
The model file names no subsystems; reactions are grouped by the subsystem or pathway that their identifiers have in BiGG, VMH, KEGG or MetaCyc, so a group may be only a fragment of its pathway.

1. ATP:6-deoxy-L-galactose 1-phosphotransferase (rxn02262_c), EC 2.7.1.52
   ATP + L-Fucose <-> ADP + H+ + L-Fucose 1-phosphate  (cytosol)
   Genes: 1600_._6_._peg_._1243

2. ATP:D-fructose 1-phosphotransferase (rxn00627_c), EC 2.7.1.3
   ATP + D-Fructose <-> ADP + H+ + D-fructose-1-phosphate  (cytosol)
   Genes: 1600_._6_._peg_._868

3. ATP:D-fructose-1-phosphate 6-phosphotransferase (rxn01492_c), EC 2.7.1.56
   ATP + D-fructose-1-phosphate <-> ADP + H+ + D-fructose-1,6-bisphosphate  (cytosol)
   Genes: 1600_._6_._peg_._1243

4. D-Fructose 1-phosphate D-glyceraldehyde-3-phosphate-lyase (rxn01870_c), EC 4.1.2.13
   D-fructose-1-phosphate <-> Glycerone-phosphate + D-Glyceraldehyde  (cytosol)
   Genes: 1600_._6_._peg_._1372

5. L-Rhamnulose-1-phosphate lactaldehyde-lyase (rxn01621_c), EC 4.1.2.19
   L-Rhamnulose 1-phosphate <-> Glycerone-phosphate + L-Lactaldehyde  (cytosol)
   Genes: 1600_._6_._peg_._1486 or 1600_._6_._peg_._1487

6. ATP:D-glyceraldehyde 3-phosphotransferase (rxn00780_c), EC 2.7.1.28
   ATP + D-Glyceraldehyde <-> ADP + H+ + Glyceraldehyde3-phosphate  (cytosol)
   Genes: 1600_._6_._peg_._694